Riboflavin metabolism in Eubacterium ramulus ATCC 29099
Subsystem of Eubacterium_ramulus_ATCC_29099_SEED_model (Waschina/gapseqEval), a genome-scale metabolic model of Eubacterium ramulus ATCC 29099. It holds 8 reactions and 5 genes.
The model file names no subsystems; reactions are grouped by the subsystem or pathway that their identifiers have in BiGG, VMH, KEGG or MetaCyc, so a group may be only a fragment of its pathway.

- D-Ribulose5-phosphate → Formate + H+ + 3-4-dihydroxy-2-butanone4-phosphate in the cytosol_0. D ribulose 5 phosphate formate lyase L 3 4 dihydroxybutan 2 one 4 phosphate forming (EC 4.1.99.12), encoded by fig|1256908.6.peg.599 and fig|1256908.6.peg.599.
- 4--1-D-Ribitylamino-5-aminouracil + 3-4-dihydroxy-2-butanone4-phosphate ⇌ 2 H2O + Phosphate + H+ + 6-7-Dimethyl-8--1-D-ribityllumazine in the cytosol_0. 5 amino 6 D ribitylaminouracil butanedionetransferase (EC 2.5.1.78), encoded by fig|1256908.6.peg.598.
- H+ + 2 6-7-Dimethyl-8--1-D-ribityllumazine → Riboflavin + 4--1-D-Ribitylamino-5-aminouracil in the cytosol_0. 6 7 Dimethyl 8 1 D ribityllumazine 6 7 dimethyl 8 1 D ribityllumazine 2 3 butanediyltransferase (EC 2.5.1.9), encoded by fig|1256908.6.peg.600.
- ATP + Riboflavin ⇌ ADP + FMN + H+ in the cytosol_0. ATP:riboflavin 5'-phosphotransferase (EC 2.7.1.26), encoded by fig|1256908.6.peg.2676 and fig|1256908.6.peg.2676.
- ATP + FMN → PPi + FAD in the cytosol_0. ATP:FMN adenylyltransferase (EC 2.7.7.2), encoded by fig|1256908.6.peg.2676 and fig|1256908.6.peg.2676.
- 3 H2O + GTP → PPi + Formate + 3 H+ + 2,5-Diamino-6-(5'-phosphoribosylamino)-4-pyrimidineone in the cytosol_0. GTP 7 8 8 9 dihydrolase diphosphate forming (EC 3.5.4.25), encoded by fig|1256908.6.peg.599.
- H2O + H+ + 2,5-Diamino-6-(5'-phosphoribosylamino)-4-pyrimidineone → NH3 + 5-Amino-6--5-phosphoribosylaminouracil in the cytosol_0. 2 5 Diamino 6 hydroxy 4 5 phosphoribosylamino pyrimidine 2 aminohydrolase (EC 3.5.4.26), encoded by fig|1256908.6.peg.601 and fig|1256908.6.peg.601.
- NADP + 5-Amino-6--5-phosphoribitylaminouracil ⇌ NADPH + H+ + 5-Amino-6--5-phosphoribosylaminouracil in the cytosol_0. 5-amino-6-(5-phosphoribitylamino)uracil:NADP+ 1'-oxidoreductase (EC 1.1.1.193), encoded by fig|1256908.6.peg.601 or fig|1256908.6.peg.601.

Genes: fig|1256908.6.peg.599, fig|1256908.6.peg.2676, fig|1256908.6.peg.598, fig|1256908.6.peg.600, fig|1256908.6.peg.601